Galactose metabolism in Corynebacterium massiliense DSM 45435
Subsystem of 1121364.3 (emmamglass/ProbioticsAndWomensHealth), a genome-scale metabolic model of Corynebacterium massiliense DSM 45435. It holds 8 reactions and 10 genes.
The model file names no subsystems; reactions are grouped by the subsystem or pathway that their identifiers have in BiGG, VMH, KEGG or MetaCyc, so a group may be only a fragment of its pathway.
Gene identifiers with a prefix, such as ccj:UL81_06880, appear to be sequence matches in KEGG and can belong to other species.

1. 4-epimerase, EC 5.1.3.2
   UDP-glucose ⇌ UDP-galactose  (cytosol)
   Genes: ccj:UL81_06880 or csan:E3227_01710 or malg:MALG_05076

2. UDP-D-galactopyranose furanomutase, EC 5.4.99.9
   UDP-galactose ⇌ UDP-D-galacto-1,4-furanose  (cytosol)
   Genes: csx:CSING_12455

3. UDPglucose:alpha-D-galactose-1-phosphate uridylyltransferase, EC 2.7.7.12
   UDP-glucose + D-Galactose 1-phosphate ⇌ UDP-galactose + Glucose-1-phosphate  (cytosol)
   Genes: cpho:CPHO_11550

4. Sucrose Alpha-Glucohydrolase, EC 3.2.1.10, 3.2.1.20, 3.2.1.26
   Sucrose + H2O ⇌ D-Fructose + ALPHA-D-GLUCOSE  (cytosol)
   Genes: dco:SAMEA4475696_1400 or csp:WM42_0374

5. Stachyose Fructohydrolase, EC 3.2.1.26
   Stachyose + H2O ⇌ Manninotriose + D-Fructose  (cytosol)
   Genes: csp:WM42_0374

6. Raffinose Fructohydrolase, EC 3.2.1.26
   Melitose + H2O ⇌ Melibiose + D-Fructose  (cytosol)
   Genes: csp:WM42_0374

7. ATP:D-galactose 1-phosphotransferase, EC 2.7.1.6
   Galactose + ATP ⇌ D-Galactose 1-phosphate + ADP + H+  (cytosol)
   Genes: cmin:NCTC10288_00743 or cfc:CFLV_03090

8. ATP:D-tagatose-6-phosphate 1-phosphotransferase, EC 2.7.1.11, 2.7.1.144, 2.7.1.56
   D-Tagatose 6-phosphate + ATP ⇌ D-Tagatose 1,6-biphosphate + ADP + H+  (cytosol)
   Genes: csx:CSING_06105

Genes: ccj:UL81_06880, csan:E3227_01710, malg:MALG_05076, dco:SAMEA4475696_1400, csp:WM42_0374, csx:CSING_12455, cmin:NCTC10288_00743, cfc:CFLV_03090, cpho:CPHO_11550, csx:CSING_06105